Purine metabolism in an organism or community that the file does not name
Subsystem of Skeletal Muscle ['T3(81459)'] (ACabbia/tissueModels-distance), a genome-scale metabolic model of an organism or community that the file does not name. It holds 5 reactions and 7 genes.
The model file names no subsystems; reactions are grouped by the subsystem or pathway that their identifiers have in BiGG, VMH, KEGG or MetaCyc, so a group may be only a fragment of its pathway.

1. adenosine kinase, mitochondrial, EC 2.7.1.20, 2.7.1.74
   adenosine + ATP(4-) -> ADP(3-) + AMP(2-) + H+  (mitochondrion)

2. adenylate kinase, mitochondrial, EC 2.7.4.3
   AMP(2-) + ATP(4-) <-> 2 ADP(3-)  (mitochondrion)
   Genes: HGNC:362 or HGNC:363

3. deoxyadenosine kinase, EC 2.7.1.145, 2.7.1.74, 2.7.1.76
   ATP(4-) + 2'-deoxyadenosine -> ADP(3-) + dAMP(2-) + H+  (cytoplasm)

4. nucleoside-diphosphate kinase (ATP:IDP), EC 2.7.4.6
   ATP(4-) + IDP(3-) <-> ADP(3-) + ITP(3-)  (cytoplasm)
   Genes: HGNC:20461 or HGNC:20567 or (HGNC:7849 and HGNC:7850) or HGNC:7851

5. nucleoside-diphosphate kinase (ATP:dUDP), nuclear, EC 2.7.4.6
   ATP(4-) + dUDP(3-) <-> ADP(3-) + dUTP  (nucleus)
   Genes: HGNC:7849 and HGNC:7850

Genes: HGNC:362, HGNC:363, HGNC:7849, HGNC:7850, HGNC:20461, HGNC:20567, HGNC:7851